Oxidative Phosphorylation in an organism or community that the file does not name
Subsystem of GCF_001425355 (apachecolab/GEM-Generation-Pipeline), a genome-scale metabolic model of an organism or community that the file does not name. It holds 23 reactions and 30 genes.
The model file names no subsystems; reactions are grouped by the subsystem or pathway that their identifiers have in BiGG, VMH, KEGG or MetaCyc, so a group may be only a fragment of its pathway.

reaction | equation | compartment | EC | gene rule | PMID
ATP synthase (four protons for one ATP) (periplasm) | ADP [cytosol] + 4 H+ [periplasm] + Phosphate [cytosol] <-> ATP [cytosol] + H2O [cytosol] + 3 H+ [cytosol] | several | 3.6.3.14 | WP_055987292.1 or WP_055987380.1 | -
Cytochrome oxidase bd (ubiquinol-8: 2 protons) | 2 H+ [cytosol] + 0.5 O2 [cytosol] + Ubiquinol-8 [cytosol] -> H2O [cytosol] + 2 H+ [extracellular space] + Ubiquinone-8 [cytosol] | several | - | WP_055980194.1 | -
Cytochrome oxidase bd (ubiquinol-8: 2 protons) (periplasm) | 2 H+ [cytosol] + 0.5 O2 [cytosol] + Ubiquinol-8 [cytosol] -> H2O [cytosol] + 2 H+ [periplasm] + Ubiquinone-8 [cytosol] | several | - | WP_055980194.1 | -
Cytochrome c oxidase bb3  05 protons1 electron    periplasm | 2 Ferrocytochrome c C42H53FeN8O6S2 [cytosol] + H+ [cytosol] + 0.5 O2 [cytosol] -> 2 Ferricytochrome c C42H52FeN8O6S2 [cytosol] + H2O [cytosol] + H+ [periplasm] | several | - | WP_055984007.1 and WP_055986479.1 | -
Glucose dehydrogenase (ubiquinone-8 as acceptor) (periplasm) | D-Glucose [periplasm] + H2O [periplasm] + Ubiquinone-8 [cytosol] -> D-Gluconate [periplasm] + H+ [periplasm] + Ubiquinol-8 [cytosol] | several | - | WP_055986191.1 | -
D-lactate dehydrogenase | D-Lactate + Ubiquinone-8 -> Pyruvate + Ubiquinol-8 | cytosol | - | - | -
Pyruvate oxidase | H2O + Pyruvate + Ubiquinone-8 -> Acetate + CO2 + Ubiquinol-8 | cytosol | - | WP_055986248.1 | -
L-Lactate dehydrogenase (ubiquinone) | L-Lactate + Ubiquinone-8 -> Pyruvate + Ubiquinol-8 | cytosol | 1.1.2.3 | WP_055980469.1 | -
NADH dehydrogenase (ubiquinone-8 & 3 protons) (periplasm) | 4 H+ [cytosol] + NADH [cytosol] + Ubiquinone-8 [cytosol] -> 3 H+ [periplasm] + NAD+ [cytosol] + Ubiquinol-8 [cytosol] | several | 1.6.5.3 | WP_055982319.1 or (WP_055982319.1 and WP_055982331.1) | -
NADH dehydrogenase (demethylmenaquinone-8 & 3 protons) (periplasm) | 2-Demethylmenaquinone 8 [cytosol] + 4 H+ [cytosol] + NADH [cytosol] -> 2-Demethylmenaquinol 8 [cytosol] + 3 H+ [periplasm] + NAD+ [cytosol] | several | 1.6.5.3 | WP_055982319.1 or (WP_055982319.1 and WP_055982331.1) | -
NADH dehydrogenase (ubiquinone-8 ) | H+ + NADH + Ubiquinone-8 -> NAD+ + Ubiquinol-8 | cytosol | - | WP_055981841.1 or WP_055982198.1 or WP_055983570.1 or WP_055984103.1 or (WP_055982319.1 and WP_055982331.1) | -
NADH dehydrogenase (demethylmenaquinone-8 & 0 protons) | 2-Demethylmenaquinone 8 + H+ + NADH -> 2-Demethylmenaquinol 8 + NAD+ | cytosol | - | WP_055982198.1 or (WP_055982319.1 and WP_055982331.1) or (WP_055982312.1 and WP_055982319.1 and WP_055982331.1 and WP_055982332.1) | -
NADPH Quinone Reductase (Ubiquinone-8) | H+ + NADPH + Ubiquinone-8 -> NADP+ + Ubiquinol-8 | cytosol | - | WP_055982780.1 or WP_055983570.1 or WP_202966697.1 | -
NADPH Quinone Reductase (2-Demethylmenaquinone-8) | 2-Demethylmenaquinone 8 + H+ + NADPH -> 2-Demethylmenaquinol 8 + NADP+ | cytosol | - | WP_055982780.1 | -
Polyphosphate kinase | ATP + Phosphate -> ADP + Diphosphate | cytosol | - | WP_055984584.1 or WP_055984889.1 | -
Polyphosphate kinase | ATP + Diphosphate -> ADP + Inorganic triphosphate | cytosol | - | WP_055984584.1 or WP_055984889.1 | -
Succinate dehyrdogenase | FADH2 + Ubiquinone-8 -> FAD + Ubiquinol-8 | cytosol | - | WP_055987267.1 | -
Thioredoxin reductase (NADPH) | H+ + NADPH + Oxidized thioredoxin -> NADP+ + Reduced thioredoxin | cytosol | 1.6.4.5, 1.8.1.9 | WP_055978828.1 or WP_055979771.1 or WP_055982712.1 or WP_055982963.1 or WP_055984653.1 or WP_055986233.1 or WP_055986927.1 or WP_055988137.1 or WP_055988636.1 or (WP_055979771.1 and WP_055982963.1) or (WP_055979771.1 and WP_055986927.1) or (WP_055982963.1 and WP_055984653.1) | -
L-Lactate dehydrogenase (menaquinone) | L-Lactate + Menaquinone 8 -> Menaquinol 8 + Pyruvate | cytosol | 1.1.2.3 | WP_055980469.1 | -
Quinol monooxygenase (menaquinol 8) | Menaquinol 8 + 2 O2 -> 2 H+ + Menaquinone 8 + 2 Superoxide anion | cytosol | - | - | -
NADH dehydrogenase (menaquinone-8 & 0 protons) | H+ + Menaquinone 8 + NADH -> Menaquinol 8 + NAD+ | cytosol | - | WP_055982198.1 or (WP_055982319.1 and WP_055982331.1) or (WP_055982312.1 and WP_055982319.1 and WP_055982331.1 and WP_055982332.1) | -
NADH dehydrogenase (menaquinone-8 & 3 protons) (periplasm) | 4 H+ [cytosol] + Menaquinone 8 [cytosol] + NADH [cytosol] -> 3 H+ [periplasm] + Menaquinol 8 [cytosol] + NAD+ [cytosol] | several | 1.6.5.3 | WP_055982319.1 or (WP_055982319.1 and WP_055982331.1) | -
NADPH Quinone Reductase (Menaquinone-8) | H+ + Menaquinone 8 + NADPH -> Menaquinol 8 + NADP+ | cytosol | - | WP_055982780.1 | -